Lactobacillus farciminis strain CNCM-I-3699-R (Tjmoutinho/Lactobacillus): Peptidoglycan biosynthesis
Organism: Companilactobacillus farciminis
7 reactions and 5 genes.
The model file names no subsystems; reactions are grouped by the subsystem or pathway that their identifiers have in BiGG, VMH, KEGG or MetaCyc, so a group may be only a fragment of its pathway.

1. UDP-N-acetylmuramoyl-L-alanyl-D-glutamate:L-lysine gamma-ligase (ADP-forming) (rxn02009_c), EC 6.3.2.7
   ATP + L-Lysine + UDP-N-acetylmuramoyl-L-alanyl-D-glutamate <=> ADP + Phosphate + H+ + UDP-N-acetylmuramoyl-L-alanyl-D-glutamyl-L-lysine  (cytosol)
   Genes: 1612_._28_._peg_._656

2. Undecaprenyl-diphosphate phosphohydrolase (rxn03901_c), EC 3.6.1.27
   H2O + Bactoprenyl diphosphate => Phosphate + 2 H+ + Undecaprenylphosphate  (cytosol)
   Genes: 1612_._28_._peg_._1479

3. UDPMurAc(oyl-L-Ala-D-gamma-Glu-L-Lys-D-Ala-D-Ala):undecaprenyl-phosphate phospho-N-acetylmuramoyl-pentapeptide-transferase (rxn03903_c), EC 2.7.8.13
   Undecaprenylphosphate + UDPMurAc(oyl-L-Ala-D-gamma-Glu-L-Lys-D-Ala-D-Ala) <=> UMP + MurAc(oyl-L-Ala-D-gamma-Glu-L-Lys-D-Ala-D-Ala)-diphospho- undecaprenol  (cytosol)
   Genes: 1612_._28_._peg_._2261

4. UDP-N-acetylmuramoyl-L-alanyl-gamma-D-glutamyl-meso-2,6-diaminopimeloyl-D-alanyl-D-alanine:undecaprenyl-phosphate phospho-N-acetylmuramoyl-pentapeptide-transferase (rxn03904_c), EC 2.7.8.13
   Undecaprenylphosphate + UDP-N-acetylmuramoyl-L-alanyl-D-glutamyl-6-carboxy-L-lysyl-D-alanyl- D-alanine <=> UMP + Undecaprenyl-diphospho-N-acetylmuramoyl-L-alanyl-D-glutamyl-meso-2-6-diaminopimeloyl-D-alanyl-D-alanine  (cytosol)
   Genes: 1612_._28_._peg_._2261

5. UDP-N-acetyl-D-glucosamine:undecaprenyl-diphospho-N-acetylmuramoyl-L-alanyl-gamma-D-glutamyl-meso-2,6-diaminopimeloyl-D-alanyl-D-alanine 4-beta-N-acetylglucosaminlytransferase (rxn03408_c), EC 2.4.1.227
   UDP-N-acetylglucosamine + Undecaprenyl-diphospho-N-acetylmuramoyl-L-alanyl-D-glutamyl-meso-2-6-diaminopimeloyl-D-alanyl-D-alanine <=> UDP + Undecaprenyl-diphospho-N-acetylmuramoyl--N-acetylglucosamine-L-ala-D-glu-meso-2-6-diaminopimeloyl-D-ala-D-ala  (cytosol)
   Genes: 1612_._28_._peg_._2259

6. UDP-N-acetyl-D-glucosamine:N-acetyl-alpha-D-muramyl(oyl-L-Ala-gamma-D-Glu-L-Lys-D-Ala-D-Ala)-diphosphoundecaprenol 4-beta-N-acetylglucosaminlytransferase (rxn03933_c), EC 2.4.1.227
   UDP-N-acetylglucosamine + MurAc(oyl-L-Ala-D-gamma-Glu-L-Lys-D-Ala-D-Ala)-diphospho- undecaprenol <=> UDP + Undecaprenyl-diphospho-N-acetylmuramoyl-(N-acetylglucosamine)-L-alanyl-gamma-D-glutamyl-L-lysyl-D-alanyl-D-alanine  (cytosol)
   Genes: 1612_._28_._peg_._2259

7. Undecaprenyl-diphospho-N-acetylmuramoyl-(N-acetylglucosamine)-L-alanyl-gamma-D-glutamyl-L-lysyl-D-alanyl-D-alanine:ammonia ligase (ADP-forming) (rxn03407_c), EC 6.3.5.-
   ATP + NH3 + Undecaprenyl-diphospho-N-acetylmuramoyl-(N-acetylglucosamine)-L-alanyl-gamma-D-glutamyl-L-lysyl-D-alanyl-D-alanine => ADP + Phosphate + H+ + Undecaprenyl-diphospho-N-acetylmuramoyl-(N-acetylglucosamine)-L-alanyl-D-isoglutaminyl-L-lysyl-D-alanyl-D-alanine  (cytosol)
   Genes: 1612_._28_._peg_._1592

Genes: 1612_._28_._peg_._2259, 1612_._28_._peg_._2261, 1612_._28_._peg_._656, 1612_._28_._peg_._1592, 1612_._28_._peg_._1479